pentose phosphate pathway (non-oxidative branch) in an organism that the file does not name
Subsystem of halo_metacycmodel_60 (Halo-GEM), a genome-scale metabolic model of an organism that the file does not name. It holds 5 reactions and 4 genes.

1. transketolase;D-fructose 6-phosphate:D-glyceraldehyde-3-phosphate glycolaldehydetransferase, EC 2.2.1.1
   D-erythrose 4-phosphate + D-xylulose 5-phosphate <-> beta-D-fructofuranose 6-phosphate + D-glyceraldehyde 3-phosphate  (system)
   Genes: g1982

2. transaldolase, EC 2.2.1.2
   Sedoheptulose7-phosphate + D-glyceraldehyde 3-phosphate <-> D-erythrose 4-phosphate + beta-D-fructofuranose 6-phosphate  (system)
   Genes: g3263

3. transketolase;sedoheptulose-7-phosphate:D-glyceraldehyde-3-phosphate glycoaldehyde transferase, EC 2.2.1.1
   Sedoheptulose7-phosphate + D-glyceraldehyde 3-phosphate <-> ribose-5-phosphate + D-xylulose 5-phosphate  (system)
   Genes: g1982

4. ribose-5-phosphate isomerase;ribose-5-phosphate isomerase A;ribose 5-phosphate isomerase, EC 5.3.1.6
   ribose-5-phosphate <-> D-ribulose 5-phosphate  (system)
   Genes: g1947

5. ribulose-phosphate 3-epimerase;ribulose phosphate 3-epimerase;pentose-5-phosphate 3-epimerase, EC 5.1.3.1
   D-ribulose 5-phosphate <-> D-xylulose 5-phosphate  (system)
   Genes: g3197

Genes: g1982, g3197, g1947, g3263